Glycolysis / Gluconeogenesis in Hallella bergensis DSM 17361
Subsystem of Prevotella_bergensis_DSM_17361_SEED_model (Waschina/gapseqEval), a genome-scale metabolic model of Hallella bergensis DSM 17361. It holds 17 reactions and 19 genes.
The model file names no subsystems; reactions are grouped by the subsystem or pathway that their identifiers have in BiGG, VMH, KEGG or MetaCyc, so a group may be only a fragment of its pathway.

- ATP + Oxaloacetate → ADP + CO2 + Phosphoenolpyruvate in the cytosol_0. ATP oxaloacetate carboxy lyase transphosphorylatingphosphoenolpyruvate forming (EC 4.1.1.49), encoded by fig|585502.3.peg.2054.
- Oxaloacetate + ITP ⇌ CO2 + Phosphoenolpyruvate + IDP in the cytosol_0. ITP oxaloacetate carboxy lyase adding ITP phosphoenolpyruvate forming (EC 4.1.1.32), encoded by fig|585502.3.peg.1269.
- ATP + Pyruvate ⇌ ADP + Phosphoenolpyruvate + H+ in the cytosol_0. ATP pyruvate 2 O phosphotransferase (EC 2.7.1.40), encoded by fig|585502.3.peg.2458.
- 2-Phospho-D-glycerate ⇌ H2O + Phosphoenolpyruvate in the cytosol_0. 2 phospho D glycerate hydro lyase phosphoenolpyruvate forming (EC 4.2.1.11), encoded by fig|585502.3.peg.1094 or fig|585502.3.peg.1432.
- NAD + Phosphate + Glyceraldehyde3-phosphate ⇌ NADH + H+ + 1,3-Bisphospho-D-glycerate in the cytosol_0. D-Glyceraldehyde-3-phosphate:NAD+ oxidoreductase(phosphorylating) (EC 1.2.1.12, 1.2.1.59), encoded by fig|585502.3.peg.2414.
- ATP + 3-Phosphoglycerate ⇌ ADP + 1,3-Bisphospho-D-glycerate in the cytosol_0. ATP:3-phospho-D-glycerate 1-phosphotransferase (EC 2.7.2.3), encoded by fig|585502.3.peg.932.
- H+ + 1,3-Bisphospho-D-glycerate ⇌ DPG in the cytosol_0. 3 phospho D glycerate 1 2 phosphomutase (EC 5.4.2.1, 5.4.2.4), encoded by fig|585502.3.peg.2360.
- Oxaloacetate + GTP → CO2 + GDP + Phosphoenolpyruvate in the cytosol_0. GTP oxaloacetate carboxy lyase adding GTPphosphoenolpyruvate forming (EC 4.1.1.32), encoded by fig|585502.3.peg.1269.
- Glyceraldehyde3-phosphate ⇌ Glycerone-phosphate in the cytosol_0. D glyceraldehyde 3 phosphate aldose ketose isomerase (EC 5.3.1.1), encoded by fig|585502.3.peg.1166.
- 2 H+ + 2 Glucose-1-phosphate ⇌ D-Glucose + alpha-D-glucose-1,6-biphosphate in the cytosol_0. D-Glucose-1-phosphate:D-glucose-1-phosphate 6-phosphotransferase (EC 2.7.1.41), encoded by fig|585502.3.peg.12 or fig|585502.3.peg.2220.
- D-Glucose ⇌ beta-D-Glucose in the cytosol_0. D glucose 1 epimerase (EC 5.1.3.3), encoded by fig|585502.3.peg.672 or fig|585502.3.peg.2330.
- 2-Phospho-D-glycerate ⇌ 3-Phosphoglycerate in the cytosol_0. 2-Phospho-D-glycerate 2,3-phosphomutase (EC 5.4.2.1, 5.4.2.11, 5.4.2.12), encoded by fig|585502.3.peg.1862.
- Glucose-1-phosphate ⇌ D-glucose-6-phosphate in the cytosol_0. alpha-D-Glucose 1-phosphate 1,6-phosphomutase (EC 5.4.2.2, 5.4.2.5), encoded by fig|585502.3.peg.1664 or fig|585502.3.peg.1409.
- D-glucose-6-phosphate ⇌ beta-D-Glucose 6-phosphate in the cytosol_0. alpha-D-Glucose 6-phosphate ketol-isomerase (EC 5.1.3.15, 5.3.1.9), encoded by fig|585502.3.peg.1410.
- beta-D-Glucose 6-phosphate ⇌ D-fructose-6-phosphate in the cytosol_0. beta-D-Glucose 6-phosphate ketol-isomerase (EC 5.3.1.9), encoded by fig|585502.3.peg.1410.
- Pyruvate + TPP + H+ → CO2 + 2-Hydroxyethyl-ThPP in the cytosol_0. pyruvate thiamin diphosphate acetaldehydetransferase decarboxylating (EC 1.2.4.1, 2.2.1.6, 4.1.1.1), encoded by fig|585502.3.peg.1592 and fig|585502.3.peg.1591.
- 2-Hydroxyethyl-ThPP → Acetaldehyde + TPP in the cytosol_0. rxn00544 (EC 4.1.1.1), encoded by unknown gene.